One subsystem of JX_bin_23_pep (JianfengLiu1/Biohydrogen_GEMs_iMeta), a genome-scale metabolic model of an organism or community that the file does not name: 3 reactions and 2 genes.
The model file names no subsystems; reactions are grouped by the subsystem or pathway that their identifiers have in BiGG, VMH, KEGG or MetaCyc, so a group may be only a fragment of its pathway.

reaction | equation | compartment | EC | gene rule | PMID
Acyl-CoA dehydrogenase (hexanoyl-CoA) | H+ + Trans-Hex-2-enoyl-CoA + NADH <=> Hexanoyl-CoA (n-C6:0CoA) + NAD+ | cytosol | 1.3.1.44 | - | -
Fatty acid  CoA ligase  tetradecanoate | ATP + CoA + Tetradecanoate (n-C14:0) => AMP + Diphosphate + Tetradecanoyl-CoA (n-C14:0CoA) | cytosol | - | JX_bin_23_GM000204 or JX_bin_23_GM000351 | -
Acyl-CoA dehydrogenase (tetradecanoyl-CoA) | NAD+ + Tetradecanoyl-CoA (n-C14:0CoA) <=> H+ + NADH + Trans-Tetradec-2-enoyl-CoA | cytosol | 1.3.99.3 | - | -

Genes: JX_bin_23_GM000204, JX_bin_23_GM000351

Subsystem: Fatty Acid Degradation